seed:Serine Biosynthesis/Glycine to Serine in Escherichia coli K-12
Subsystem of Escherichia coli str. K-12 substr. MG1655 merged with RP_model_1_1 (brsynth/rptools), a genome-scale metabolic model of Escherichia coli K-12. It holds 3 reactions and 3 genes.
The model file names no subsystems; reactions are grouped by the subsystem or pathway that their identifiers have in BiGG, VMH, KEGG or MetaCyc, so a group may be only a fragment of its pathway.

reaction | equation | compartment | EC | gene rule | PMID
RB032AF38 | 3-phosphonooxypyruvate + L-glutamate => 2-oxoglutarate + O-phospho-L-serine | cytoplasm | 2.6.1.52 | SERC_ECOLI | -
RD5D4BE96 | H2O + O-phospho-L-serine => L-serine + phosphate | cytoplasm | 3.1.3.3 | SERB_ECOLI | -
RCF166331 | H2O + O-phospho-L-serine => L-serine + phosphate | periplasmic space | 3.1.3.3 | APHA_ECOLI | -